iMM904SL (BioSystemsUM/MEWpy): Nucleotides
Organism: Saccharomyces cerevisiae S288C
5 reactions and 6 genes.
The model file names no subsystems; reactions are grouped by the subsystem or pathway that their identifiers have in BiGG, VMH, KEGG or MetaCyc, so a group may be only a fragment of its pathway.

1. Sulfate adenylyltransferase (SADT), EC 2.7.7.4
   Sulfate + ATP + H → Adenosine 5 phosphosulfate + Diphosphate  (cytoplasm)
   Genes: MET3

2. Adentylate kinase  GTP (ADK3m), EC 2.7.4.10, 2.7.4.4
   GTP + AMP ⇌ GDP + ADP  (mitochondrion)
   Genes: ADK2

3. UMP kinase  nuclear (UMPKn), EC 2.7.4.14, 2.7.4.22, 2.7.4.4
   ATP + UMP ⇌ ADP + UDP  (nucleus)
   Genes: URA6

4. Thioredoxin reductase  NADPH (TRDRm), EC 1.8.1.9
   H + Oxidized thioredoxin + Nicotinamide adenine dinucleotide phosphate reduced → NADP+ + Reduced thioredoxin  (mitochondrion)
   Genes: TRR2 and TRX3

5. Adenosine monophosphate deaminase (AMPDA), EC 3.5.4.17, 3.5.4.6
   AMP + H2O + H → Ammonium + IMP  (cytoplasm)
   Genes: AMD1